Degradation of aromatic compounds - Sphingomonas sabuli
KEGG pathway ssau01220
Organism: Sphingomonas sabuli (Prokaryotes > Bacteria > Alphaproteobacteria > Sphingomonas)
The steps and any description are KEGG's general ones. This genome's genes are matched to them by orthology.
Only part of this genome's gene assignments is listed here.
Class: Pathway map

[Reactions]
- 1-Hydroxymethylnaphthalene => 1-Naphthaldehyde. 1-Hydroxymethylnaphthalene + NAD+ <=> 1-Naphthaldehyde + NADH + H+ (R06917, EC 1.1.1.1). Catalysed by S-(hydroxymethyl)glutathione dehydrogenase / alcohol dehydrogenase: H8M03_09290.
- (2-Naphthyl)methanol => 2-Naphthaldehyde. (2-Naphthyl)methanol + NAD+ <=> 2-Naphthaldehyde + NADH + H+ (R06927, EC 1.1.1.1). Catalysed by S-(hydroxymethyl)glutathione dehydrogenase / alcohol dehydrogenase: H8M03_09290.
